One subsystem of iCTH665 (maranasgroup/iCTH669), a genome-scale metabolic model of an organism or community that the file does not name: 3 reactions and 3 genes.
The model file names no subsystems; reactions are grouped by the subsystem or pathway that their identifiers have in BiGG, VMH, KEGG or MetaCyc, so a group may be only a fragment of its pathway.

reaction | equation | compartment | EC | gene rule | PMID
thiamin monophosphate phosphohydrolase | Thiamine phosphate c + H2O_c ⇌ Thiamin_c + Phosphate_c | cytosol | 3.1.3.100 | GenBank_ribosome_small_subunit__dependent_GTPase_A_Clo1313_1662 or GenBank_ribosome_small_subunit__dependent_GTPase_A_Clo1313_2278 | -
Thiamine diphosphokinase | ATP_c + Thiamin_c → AMP_c + TPP_c | cytosol | 2.7.6.2 | GenBank_thiamine_pyrophosphokinase_Clo1313_1660 | -
Thiamine diphosphate kinase | ATP_c + TPP_c → ADP_c + Thiamin triphosphate c | cytosol | 2.7.4.15, 2.7.6.2 | GenBank_thiamine_pyrophosphokinase_Clo1313_1660 | -

Subsystem: Thiamine metabolism